AGORA2 Helicobacter pylori PeCan4: Ubiquinone and other terpenoid-quinone biosynthesis
Organism: Helicobacter pylori PeCan4
19 reactions and 8 genes.
Reactions are grouped by the subsystem they have in other AGORA2 strains.

reaction | equation | compartment | EC | gene rule | PMID
AMMQT8r: S-adenosylmethione:2-demthylmenaquinone methyltransferase (menaquinone 8) | 2-Demethylmenaquinone 8 + S-Adenosyl-L-methionine <=> S-Adenosyl-L-homocysteine + H+ + Menaquinone 8 | cytoplasm | - | 765963.4.1473.peg | -
CHDHR: Chorismate dehydratase | chorismate => 3-[(1-Carboxyvinyl)oxy]benzoate + H2O | cytoplasm | - | 765963.4.793.peg | -
ADXFTSNT: Aminodeoxyfutalosine synthase | 3-[(1-Carboxyvinyl)oxy]benzoate + S-Adenosyl-L-methionine + H2O => 6-Amino-6-deoxyfutalosine + Bicarbonate + L-methionine | cytoplasm | - | 765963.4.710.peg | -
ADXFTDA: Aminodeoxyfutalosine deaminase | 6-Amino-6-deoxyfutalosine + H2O => Futalosinate + Ammonium | cytoplasm | - | 765963.4.96.peg | -
FTHD: Futalosine hydrolase | Futalosinate + H2O => Dehypoxanthine futalosinate + Hypoxanthine | cytoplasm | - | 765963.4.96.peg | -
DXFTOR: Dehypoxanthine futalosine:S-adenosyl-L-methionine oxidoreductase (cyclizing) | S-Adenosyl-L-methionine + Dehypoxanthine futalosinate => Cyclic dehypoxanthine futalosine + 5-Deoxyadenosine + H+ + L-methionine | cytoplasm | - | 765963.4.708.peg | -
DH6NPHS: 1,4-dihydroxy-6-naphthoate synthase (predicted reaction) | Cyclic dehypoxanthine futalosine => 1,4-dihydroxy-6-naphthoate + D-Glyceraldehyde | cytoplasm | - | 765963.4.161.peg | -
DH6NAOT4: 1,4-dihydroxy-6-naphthoate octaprenyltransferase (predicted reaction) | 1,4-dihydroxy-6-naphthoate + H+ + all-trans-Octaprenyl diphosphate => 2-Demethylmenaquinol 8 + CO2 + Diphosphate | cytoplasm | - | 765963.4.1044.peg or 765963.4.1356.peg | -
AMMQLT8: S-adenosylmethione:2-demthylmenaquinole methyltransferase (menaquinone 8) | 2-Demethylmenaquinol 8 + S-Adenosyl-L-methionine => S-Adenosyl-L-homocysteine + H+ + Menaquinol 8 | cytoplasm | 2.1.1.163 | - | -
ADXFTNS: Aminodeoxyfutalosine nucleosidase | 6-Amino-6-deoxyfutalosine + H2O => Adenine + Dehypoxanthine futalosinate + H+ | cytoplasm | - | 765963.4.96.peg | -
CHRPL: Chorismate pyruvate lyase | chorismate => 4-hydroxybenzoate + Pyruvate | cytoplasm | 4.1.3.40 | - | -
HBZOPT: Hydroxybenzoate octaprenyltransferase | 4-hydroxybenzoate + all-trans-Octaprenyl diphosphate => 3-Octaprenyl-4-hydroxybenzoate + Diphosphate | cytoplasm | 2.5.1.39 | - | -
OPHBDC: Octaprenyl-hydroxybenzoate decarboxylase | 3-Octaprenyl-4-hydroxybenzoate + H+ => 2-Octaprenylphenol + CO2 | cytoplasm | 4.1.1.- | - | -
OPHHX3: 2-Octaprenylphenol hydroxylase (anaerobic) | 2-Octaprenylphenol + 2 ATP + 3 H2O + NAD+ => 2-Octaprenyl-6-hydroxyphenol + 2 ADP + 3 H+ + NADH + 2 phosphate | cytoplasm | - | - | -
OHPHM: 2-octaprenyl-6-hydroxyphenol methylase | 2-Octaprenyl-6-hydroxyphenol + S-Adenosyl-L-methionine => 2-Octaprenyl-6-methoxyphenol + S-Adenosyl-L-homocysteine + H+ | cytoplasm | 2.1.1.222, 2.1.1.64 | - | -
OMPHHX3: 2-octaprenyl-6-methoxyphenol hydroxylase (anaerobic) | 2-Octaprenyl-6-methoxyphenol + 2 ATP + 3 H2O + NAD+ => 2-Octaprenyl-6-methoxy-1,4-benzoquinol + 2 ADP + 3 H+ + NADH + 2 phosphate | cytoplasm | 1.14.13.- | - | -
OMBZLM: 2-Octaprenyl-6-methoxy-benzoquinol methylase | 2-Octaprenyl-6-methoxy-1,4-benzoquinol + S-Adenosyl-L-methionine => 2-Octaprenyl-3-methyl-6-methoxy- 1,4-benzoquinol + S-Adenosyl-L-homocysteine + H+ | cytoplasm | 2.1.1.201 | - | -
OMMBLHX3: 2-Octaprenyl-3-methyl-6-methoxy-1,4-benzoquinol hydroxylase (anaerobic) | 2-Octaprenyl-3-methyl-6-methoxy- 1,4-benzoquinol + 2 ATP + 3 H2O + NAD+ => 2-Octaprenyl-3-methyl-5-hydroxy-6-methoxy-1,4-benzoquinol + 2 ADP + 3 H+ + NADH + 2 phosphate | cytoplasm | 1.14.13.- | - | -
DMQMT: 3-Dimethylubiquinonol 3-methyltransferase | 2-Octaprenyl-3-methyl-5-hydroxy-6-methoxy-1,4-benzoquinol + S-Adenosyl-L-methionine => S-Adenosyl-L-homocysteine + H+ + Ubiquinol-8 | cytoplasm | 2.1.1.64 | - | -

Genes: 765963.4.96.peg, 765963.4.710.peg, 765963.4.1473.peg, 765963.4.793.peg, 765963.4.1044.peg, 765963.4.1356.peg, 765963.4.161.peg, 765963.4.708.peg